Starch and sucrose metabolism in an organism or community that the file does not name
Subsystem of GCF_003459885.1 (pascalaldo/bigg_models_data), a genome-scale metabolic model of an organism or community that the file does not name. It holds 9 reactions and 11 genes.
The model file names no subsystems; reactions are grouped by the subsystem or pathway that their identifiers have in BiGG, VMH, KEGG or MetaCyc, so a group may be only a fragment of its pathway.

- Cellobiose 6 phosphate C12H21O14P + H2O -> D-Glucose 6-phosphate + D-Glucose + 2 H+ in the cytosol. 6PHBG_2, encoded by CLOINNGCF_003459885_03885 or CLOINNGCF_003459885_05365 or CLOINNGCF_003459885_22530.
- H2O + Alpha,alpha'-Trehalose 6-phosphate <-> D-Fructose + D-Glucose 6-phosphate in the cytosol. Beta-fructofuranosidase, encoded by CLOINNGCF_003459885_03575. MetaNetX MNXR99591.
- H2O + Maltose 6'-phosphate <-> D-Glucose 6-phosphate + D-Glucose in the cytosol. Maltose 6  phosphate glucosidase (EC 3.2.1.122), encoded by CLOINNGCF_003459885_03575. Rhea 20421, 20422; KEGG R00838, R06115; MetaNetX MNXR101336.
- Cellobiose + H2O <-> 2 D-Glucose in the cytosol. Beta-glucosidase (EC 3.2.1.21, 3.2.1.74), encoded by CLOINNGCF_003459885_07470. KEGG R00306, R06104; MetaNetX MNXR96241.
- ATP + Cellobiose + H2O -> ADP + D-Glucose 6-phosphate + D-Glucose + H+ in the cytosol. Beta-glucoside kinase, encoded by CLOINNGCF_003459885_15670. MetaNetX MNXR96243.
- H2O + Sucrose 6-phosphate -> Beta-D-fructose + D-Glucose 6-phosphate in the cytosol. FFSD_2, encoded by CLOINNGCF_003459885_18895.
- H2O + Maltose -> 2 D-Glucose in the cytosol. Alpha glucosidase (EC 3.2.1.20), encoded by CLOINNGCF_003459885_11805 or CLOINNGCF_003459885_17595. KEGG R00028; MetaNetX MNXR101350.
- Maltose + Phosphate -> H2O + Maltose 6'-phosphate in the cytosol. MNXR86162, encoded by CLOINNGCF_003459885_17600.
- Beta D Glucose 1 phosphate -> D-Glucose 6-phosphate in the cytosol. PGMT_2, encoded by CLOINNGCF_003459885_13980.

Genes: CLOINNGCF_003459885_03885, CLOINNGCF_003459885_05365, CLOINNGCF_003459885_22530, CLOINNGCF_003459885_07470, CLOINNGCF_003459885_15670, CLOINNGCF_003459885_03575, CLOINNGCF_003459885_18895, CLOINNGCF_003459885_11805, CLOINNGCF_003459885_17595, CLOINNGCF_003459885_17600, CLOINNGCF_003459885_13980